Methionine and cysteine metabolism in Methanobrevibacter smithii ATCC 35061
Subsystem of Methanobrevibacter smithii ATCC 35061 (vivarium-collective/Rebekahs_Rotation_Project), a genome-scale metabolic model of Methanobrevibacter smithii ATCC 35061. It holds 11 reactions and 9 genes.

reaction | equation | compartment | EC | gene rule | PMID
Methyltransferase | 5 Methyltetrahydropteroyltri L glutamate + S-Adenosyl-L-homocysteine + H+ <=> S-Adenosyl-L-methionine + Tetrahydropteroyltri L glutamate | cytoplasm | 2.1.1.- | peg.104 | -
Adenosylhomocysteinase | S-Adenosyl-L-homocysteine + H2O <=> Adenosine + L-homocysteine | cytoplasm | 3.3.1.1 | peg.723 | -
O-Acetyl-L-homoserine acetate-lyase | O-Acetyl-L-homoserine + Reduced thioredoxin + thiosulfate(2-) <=> acetate + H+ + L-homocysteine + Sulfite + Oxidized thioredoxin | cytoplasm | 2.5.1.49 | peg.268 or peg.176 | -
cysteine synthase (Thiosulfate) | O-Acetyl-L-serine + Reduced thioredoxin + thiosulfate(2-) <=> acetate + L-cysteine + H+ + Sulfite + Oxidized thioredoxin | cytoplasm | 2.5.1.47 | 420247.6.peg.263 | -
5 methyltetrahydropteroyltriglutamate homocysteine S methyltransferase | 5 Methyltetrahydropteroyltri L glutamate + L-homocysteine => L-methionine + Tetrahydropteroyltri L glutamate | cytoplasm | 2.1.1.14 | peg.104 | -
Methionine Adenosyltransferase | ATP + H2O + L-methionine => S-Adenosyl-L-methionine + phosphate + Diphosphate | cytoplasm | 2.5.1.6 | peg.1335 | -
homoserine O-trans-acetylase | Acetyl-CoA + L-homoserine <=> O-Acetyl-L-homoserine + CoA | cytoplasm | 2.3.1.31 | peg.494 or peg.177 | -
O-acetylhomoserine (thiol)-lyase | O-Acetyl-L-homoserine + Hydrogen sulfide => acetate + H+ + L-homocysteine | cytoplasm | 2.5.1.49 | peg.268 or peg.176 | -
Serine acetyltransferase (EC 2.3.1.30) | Acetyl-CoA + L-serine => O-Acetyl-L-serine + CoA | cytoplasm | 2.3.1.30 | 420247.6.peg.262 | -
cysteine synthase | O-Acetyl-L-serine + Hydrogen sulfide => acetate + L-cysteine + H+ | cytoplasm | 2.5.1.47 | 420247.6.peg.263 | -
O-succinylhomoserine lyase (H2S), irreversible | Hydrogen sulfide + O-Succinyl-L-homoserine => H+ + L-homocysteine + Succinate | cytoplasm | 4.2.99.9 | peg.268 or peg.176 | -